796 (emmaatlls/git_repository_emma): Tyrosine metabolism
Organism: an organism or community that the file does not name
6 reactions and 8 genes.
The model file names no subsystems; reactions are grouped by the subsystem or pathway that their identifiers have in BiGG, VMH, KEGG or MetaCyc, so a group may be only a fragment of its pathway.

1. 4 Hydroxyphenylpyruvateoxygen oxidoreductase (34HPPOR), EC 1.13.11.27
   3-(4-Hydroxyphenyl)pyruvate + O2 → CO2 + Homogentisate  (cytosol)
   Genes: CPMLCC_00087

2. Homogentisateoxygen 1 2 oxidoreductase  decyclizing (HGNTOR), EC 1.13.11.5
   Homogentisate + O2 → 4 Maleylacetoacetate + H+  (cytosol)
   Genes: CPMLCC_00088

3. Maleylacetoacetate isomerase (MACACI), EC 5.2.1.2
   4 Maleylacetoacetate → 4 Fumarylacetoacetate  (cytosol)
   Genes: CPMLCC_03140 or CPMLCC_03578 or CPMLCC_03658 or CPMLCC_04902

4. Fumarylacetoacetase (FUMAC), EC 3.7.1.2
   4 Fumarylacetoacetate + H2O → Acetoacetate + Fumarate + H+  (cytosol)

5. 2-hydroxyhepta-2,4-diene-1,7-dioate isomerase (HHDDI)
   2-Hydroxyhepta-2-4-dienedioate ⇌ 2-Oxohept-3-ene-1,7-dioate  (cytosol)
   Genes: CPMLCC_01690 or CPMLCC_02612

6. 2-oxo-hept-3-ene-1,7-dioate hydratase (OHEDH), EC 4.2.1.-
   2-Oxohept-3-ene-1,7-dioate + H2O → 2,4-Dihydroxyhept-2-enedioate  (cytosol)